A KEGG organism pathway
Organism: Vibrio anguillarum 775 (Prokaryotes > Bacteria > other Gammaproteobacteria > Vibrio)
The steps and any description are KEGG's general ones. This genome's genes are matched to them by orthology.

Reaction sequence 1
Step 1: Acetyl-CoA + Oxaloacetate <=> Citrate. Citrate + CoA <=> Acetyl-CoA + H2O + Oxaloacetate (R00351, EC 2.3.3.1). Catalysed by citrate synthase: VAA_03416.
Step 2: Citrate <=> cis-Aconitate. Citrate <=> cis-Aconitate + H2O (R01325, EC 4.2.1.3). Catalysed by aconitate hydratase 2 / 2-methylisocitrate dehydratase: VAA_00761.
Step 3: cis-Aconitate <=> Isocitrate. Isocitrate <=> cis-Aconitate + H2O (R01900, EC 4.2.1.3). Catalysed by aconitate hydratase 2 / 2-methylisocitrate dehydratase: VAA_00761.
Step 4: Isocitrate => Glyoxylate. Isocitrate <=> Succinate + Glyoxylate (R00479, EC 4.1.3.1). Catalysed by isocitrate/methylisocitrate lyase: VAA_00529.
Step 5: Acetyl-CoA + Glyoxylate <=> (S)-Malate. (S)-Malate + CoA <=> Acetyl-CoA + H2O + Glyoxylate (R00472, EC 2.3.3.9). Catalysed by malate synthase: VAA_00531, VAA_01259.
Step 6: (S)-Malate <=> Oxaloacetate. (S)-Malate + NAD+ <=> Oxaloacetate + NADH + H+ (R00342, EC 1.1.1.37). Catalysed by malate dehydrogenase: VAA_01685.

Further reactions
* 2-Phosphoglycolate => Glycolate. 2-Phosphoglycolate + H2O <=> Glycolate + Orthophosphate (R01334, EC 3.1.3.18). Catalysed by phosphoglycolate phosphatase: VAA_02638.
* Glyoxylate + L-Glutamate => 2-Oxoglutarate + Glycine. Glycine + 2-Oxoglutarate <=> Glyoxylate + L-Glutamate (R00372, EC 2.6.1.44). Catalysed by alanine-glyoxylate transaminase / serine-glyoxylate transaminase / serine-pyruvate transaminase: VAA_01746.
* Glyoxylate => Glycine. L-Alanine + Glyoxylate <=> Pyruvate + Glycine (R00369, EC 2.6.1.44). Catalysed by alanine-glyoxylate transaminase / serine-glyoxylate transaminase / serine-pyruvate transaminase: VAA_01746.
* Glycine => L-Serine. 5,10-Methylenetetrahydrofolate + Glycine + H2O <=> Tetrahydrofolate + L-Serine (R00945, EC 2.1.2.1). Catalysed by glycine hydroxymethyltransferase: VAA_00999, VAA_01106.
* L-Serine + Glyoxylate <=> Hydroxypyruvate + Glycine (R00588, EC 2.6.1.45). Catalysed by alanine-glyoxylate transaminase / serine-glyoxylate transaminase / serine-pyruvate transaminase: VAA_01746.
* Hydroxypyruvate => D-Glycerate. D-Glycerate + NAD+ <=> Hydroxypyruvate + NADH + H+ (R01388, EC 1.1.1.29). Catalysed by glycerate dehydrogenase: VAA_02769.
* Glycine => Ammonia. Glycine + Tetrahydrofolate + NAD+ <=> 5,10-Methylenetetrahydrofolate + Ammonia + CO2 + NADH + H+ (R01221, EC 1.4.1.27). Catalysed by glycine cleavage system P protein (glycine dehydrogenase): VAA_00997; dihydrolipoyl dehydrogenase: VAA_02624, VAA_00742; glycine cleavage system T protein (aminomethyltransferase): VAA_01001; glycine cleavage system H protein: VAA_00998.
* Glycolate <=> Glyoxylate. Glycolate + NAD+ <=> Glyoxylate + NADH + H+ (R00717, EC 1.1.1.29). Catalysed by glycerate dehydrogenase: VAA_02769.
* L-Glutamate => L-Glutamine. ATP + L-Glutamate + Ammonia <=> ADP + Orthophosphate + L-Glutamine (R00253, EC 6.3.1.2). Catalysed by glutamine synthetase: VAA_00663.
* D-Glycerate => 2-Phospho-D-glycerate. D-Glycerate + ATP <=> 2-Phospho-D-glycerate + ADP (R08572, EC 2.7.1.165). Catalysed by glycerate 2-kinase: VAA_00762.
* Acetate => Acetyl-CoA. ATP + Acetate + CoA <=> AMP + Diphosphate + Acetyl-CoA (R00235, EC 6.2.1.1). Catalysed by acetyl-CoA synthetase: VAA_02547.
* 4-Hydroxy-2-oxoglutarate <=> Pyruvate + Glyoxylate (R00470, EC 4.1.3.42). Catalysed by 2-dehydro-3-deoxyphosphogluconate aldolase / (4S)-4-hydroxy-2-oxoglutarate aldolase: VAA_03277.
* N-Formylderivatives => Formate. 10-Formyltetrahydrofolate + H2O <=> Formate + Tetrahydrofolate (R00944, EC 3.5.1.10). Catalysed by formyltetrahydrofolate deformylase: VAA_02337.

This pathway is Glyoxylate and dicarboxylate metabolism - Vibrio anguillarum 775.
KEGG pathway van00630
Class: Metabolism > Carbohydrate metabolism

Modules complete in this genome
* Glyoxylate cycle (M00012)
* Glycine cleavage system (M00621)
